SRR9220400.asm1 (Gibbons-Lab/2021_microbiome_course_data): Histidine metabolism
Organism: an organism or community that the file does not name
13 reactions and 14 genes.
The model file names no subsystems; reactions are grouped by the subsystem or pathway that their identifiers have in BiGG, VMH, KEGG or MetaCyc, so a group may be only a fragment of its pathway.

reaction | equation | compartment | EC | gene rule | PMID
Phosphoribosylpyrophosphate synthetase | ATP + Alpha-D-Ribose 5-phosphate ⇌ AMP + H+ + 5-Phospho-alpha-D-ribose 1-diphosphate | cytosol | 2.7.6.1 | k141_41_143 or k141_83_28 | -
ATP phosphoribosyltransferase | ATP + 5-Phospho-alpha-D-ribose 1-diphosphate → Diphosphate + 1-(5-Phosphoribosyl)-ATP | cytosol | 2.4.2.17 | k141_88_18 | -
Phosphoribosyl-ATP pyrophosphatase | H2O + 1-(5-Phosphoribosyl)-ATP → H+ + Diphosphate + 1-(5-Phosphoribosyl)-AMP | cytosol | 3.6.1.31 | k141_108_218 or k141_88_19 or k141_88_25 | -
Phosphoribosyl-AMP cyclohydrolase | H2O + 1-(5-Phosphoribosyl)-AMP → 1-(5-Phosphoribosyl)-5-[(5-phosphoribosylamino)methylideneamino]imidazole-4-carboxamide | cytosol | 3.5.4.19 | k141_88_19 or k141_88_25 | -
1-(5-phosphoribosyl)-5-[(5-phosphoribosylamino)methylideneamino)imidazole-4-carboxamide isomerase | 1-(5-Phosphoribosyl)-5-[(5-phosphoribosylamino)methylideneamino]imidazole-4-carboxamide ⇌ 5-[(5-phospho-1-deoxyribulos-1-ylamino)methylideneamino]-1-(5-phosphoribosyl)imidazole-4-carboxamide | cytosol | 5.3.1.16 | k141_88_23 | -
Imidazole-glycerol-3-phosphate synthase | L-Glutamine + 5-[(5-phospho-1-deoxyribulos-1-ylamino)methylideneamino]-1-(5-phosphoribosyl)imidazole-4-carboxamide → 5-Amino-1-(5-Phospho-D-ribosyl)imidazole-4-carboxamide + D-erythro-1-(Imidazol-4-yl)glycerol 3-phosphate + L-Glutamate + H+ | cytosol | 2.4.2.-, 4.1.3.- | k141_88_22 or k141_88_24 or (k141_88_22 and k141_88_24) | -
Imidazoleglycerol-phosphate dehydratase | D-erythro-1-(Imidazol-4-yl)glycerol 3-phosphate → H2O + 3-(Imidazol-4-yl)-2-oxopropyl phosphate | cytosol | 4.2.1.19 | k141_88_21 | -
Histidinol-phosphate transaminase | L-Glutamate + 3-(Imidazol-4-yl)-2-oxopropyl phosphate → 2-Oxoglutarate + L-Histidinol phosphate | cytosol | 2.6.1.9 | k141_115_110 or k141_82_20 or k141_88_20 | -
Histidinol-phosphatase | H2O + L-Histidinol phosphate → L-Histidinol + Phosphate | cytosol | 3.1.3.15 | k141_0_85 or k141_88_21 | -
Histidinol dehydrogenase, cytosol | H2O + L-Histidinol + 2 NAD+ → 3 H+ + L-Histidine + 2 NADH | cytosol | 1.1.1.23 | k141_88_19 | -
Histidinol dehydrogenase | H2O + L-Histidinol + 2 NAD+ → 3 H+ + L-Histidine + 2 NADH | cytosol | 1.1.1.23 | k141_88_19 | -
Histidinol dehydrogenase step (Histidinal forming) | L-Histidinol + NAD+ ⇌ H+ + L-histidinal + NADH | cytosol | - | k141_88_19 | -
Histidinol dehydrogenase (histidine forming) | H2O + L-histidinal + NAD+ → 2 H+ + L-Histidine + NADH | cytosol | - | k141_88_19 | -

Genes: k141_88_18, k141_88_19, k141_0_85, k141_88_21, k141_115_110, k141_82_20, k141_88_20, k141_88_22, k141_88_24, k141_88_25, k141_108_218, k141_88_23, k141_41_143, k141_83_28